AGORA2 Shigella flexneri CCH060: Urea cycle
Organism: Shigella flexneri CCH060
7 reactions and 10 genes.

1. N-acetylglutamate synthase (ACGS), EC 2.3.1.1
   Acetyl-CoA + L-glutamate -> N-acetyl-L-glutamate(2-) + CoA + H+  (cytosol)
   Genes: 754091.3.3520_1.peg

2. Acetylornithine deacetylase, reversible (ACODAr), EC 3.5.1.14, 3.5.1.16
   N(2)-acetyl-L-ornithine + H2O <-> Acetate + Ornithine  (cytosol)
   Genes: 754091.3.1498_14.peg or 754091.3.1730_10.peg or 754091.3.3354_14.peg or 754091.3.3355_14.peg or 754091.3.4807_8.peg

3. ornithine carbamoyltransferase (OCBT), EC 2.1.3.3
   Carbamoyl phosphate + Ornithine <-> L-citrulline + H+ + phosphate  (cytosol)
   Genes: 754091.3.4881_21.peg

4. Ornithine Decarboxylase (ORNDC), EC 4.1.1.17
   H+ + Ornithine -> CO2 + Putrescine  (cytosol)
   Genes: BE85_RS18550

5. Spermidine Synthase (SPMS), EC 2.5.1.16
   S-Adenosylmethioninamine + Putrescine -> 5-Methylthioadenosine + H+ + Spermidine  (cytosol)
   Genes: BE85_RS20680

6. N-acetyl-g-glutamyl-phosphate reductase (AGPR), EC 1.2.1.38
   2-acetamido-5-oxopentanoate + NADP+ + phosphate <-> N-acetyl-L-gamma-glutamyl phosphate(3-) + H+ + NADPH  (cytosol)
   Genes: 754091.3.4122.peg

7. L-Glutamate 5-Semialdehyde Dehydratase (Spontaneous) (G5SADs)
   L-Glutamate 5-semialdehyde -> 1-Pyrroline-5-carboxylate + H2O + H+  (cytosol)

Genes: 754091.3.3520_1.peg, 754091.3.1498_14.peg, 754091.3.1730_10.peg, 754091.3.3354_14.peg, 754091.3.3355_14.peg, 754091.3.4807_8.peg, 754091.3.4122.peg, 754091.3.4881_21.peg, BE85_RS18550, BE85_RS20680